Peptidoglycan biosynthesis in Lactobacillus taiwanensis
Subsystem of Lactobacillus taiwanensis strain 609u (Tjmoutinho/Lactobacillus), a genome-scale metabolic model of Lactobacillus taiwanensis. It holds 7 reactions and 4 genes.
The model file names no subsystems; reactions are grouped by the subsystem or pathway that their identifiers have in BiGG, VMH, KEGG or MetaCyc, so a group may be only a fragment of its pathway.

1. UDP-N-acetylmuramoyl-L-alanyl-D-glutamate:L-lysine gamma-ligase (ADP-forming) (rxn02009_c), EC 6.3.2.7
   ATP + L-Lysine + UDP-N-acetylmuramoyl-L-alanyl-D-glutamate ⇌ ADP + Phosphate + H+ + UDP-N-acetylmuramoyl-L-alanyl-D-glutamyl-L-lysine  (cytosol)
   Genes: 508451_._3_._peg_._180

2. Undecaprenyl-diphosphate phosphohydrolase (rxn03901_c), EC 3.6.1.27
   H2O + Bactoprenyl diphosphate → Phosphate + 2 H+ + Undecaprenylphosphate  (cytosol)

3. UDPMurAc(oyl-L-Ala-D-gamma-Glu-L-Lys-D-Ala-D-Ala):undecaprenyl-phosphate phospho-N-acetylmuramoyl-pentapeptide-transferase (rxn03903_c), EC 2.7.8.13
   Undecaprenylphosphate + UDPMurAc(oyl-L-Ala-D-gamma-Glu-L-Lys-D-Ala-D-Ala) ⇌ UMP + MurAc(oyl-L-Ala-D-gamma-Glu-L-Lys-D-Ala-D-Ala)-diphospho- undecaprenol  (cytosol)
   Genes: 508451_._3_._peg_._426

4. UDP-N-acetylmuramoyl-L-alanyl-gamma-D-glutamyl-meso-2,6-diaminopimeloyl-D-alanyl-D-alanine:undecaprenyl-phosphate phospho-N-acetylmuramoyl-pentapeptide-transferase (rxn03904_c), EC 2.7.8.13
   Undecaprenylphosphate + UDP-N-acetylmuramoyl-L-alanyl-D-glutamyl-6-carboxy-L-lysyl-D-alanyl- D-alanine ⇌ UMP + Undecaprenyl-diphospho-N-acetylmuramoyl-L-alanyl-D-glutamyl-meso-2-6-diaminopimeloyl-D-alanyl-D-alanine  (cytosol)
   Genes: 508451_._3_._peg_._426

5. UDP-N-acetyl-D-glucosamine:undecaprenyl-diphospho-N-acetylmuramoyl-L-alanyl-gamma-D-glutamyl-meso-2,6-diaminopimeloyl-D-alanyl-D-alanine 4-beta-N-acetylglucosaminlytransferase (rxn03408_c), EC 2.4.1.227
   UDP-N-acetylglucosamine + Undecaprenyl-diphospho-N-acetylmuramoyl-L-alanyl-D-glutamyl-meso-2-6-diaminopimeloyl-D-alanyl-D-alanine ⇌ UDP + Undecaprenyl-diphospho-N-acetylmuramoyl--N-acetylglucosamine-L-ala-D-glu-meso-2-6-diaminopimeloyl-D-ala-D-ala  (cytosol)
   Genes: 508451_._3_._peg_._428

6. UDP-N-acetyl-D-glucosamine:N-acetyl-alpha-D-muramyl(oyl-L-Ala-gamma-D-Glu-L-Lys-D-Ala-D-Ala)-diphosphoundecaprenol 4-beta-N-acetylglucosaminlytransferase (rxn03933_c), EC 2.4.1.227
   UDP-N-acetylglucosamine + MurAc(oyl-L-Ala-D-gamma-Glu-L-Lys-D-Ala-D-Ala)-diphospho- undecaprenol ⇌ UDP + Undecaprenyl-diphospho-N-acetylmuramoyl-(N-acetylglucosamine)-L-alanyl-gamma-D-glutamyl-L-lysyl-D-alanyl-D-alanine  (cytosol)
   Genes: 508451_._3_._peg_._428

7. Undecaprenyl-diphospho-N-acetylmuramoyl-(N-acetylglucosamine)-L-alanyl-gamma-D-glutamyl-L-lysyl-D-alanyl-D-alanine:ammonia ligase (ADP-forming) (rxn03407_c), EC 6.3.5.-
   ATP + NH3 + Undecaprenyl-diphospho-N-acetylmuramoyl-(N-acetylglucosamine)-L-alanyl-gamma-D-glutamyl-L-lysyl-D-alanyl-D-alanine → ADP + Phosphate + H+ + Undecaprenyl-diphospho-N-acetylmuramoyl-(N-acetylglucosamine)-L-alanyl-D-isoglutaminyl-L-lysyl-D-alanyl-D-alanine  (cytosol)
   Genes: 508451_._3_._peg_._186